2045440.0 (lanl/friendlyNets): Carbon fixation in photosynthetic organisms
Organism: Bifidobacterium felsineum
3 reactions and 3 genes.
The model file names no subsystems; reactions are grouped by the subsystem or pathway that their identifiers have in BiGG, VMH, KEGG or MetaCyc, so a group may be only a fragment of its pathway.

reaction | equation | compartment | EC | gene rule | PMID
Sedoheptulose 1,7-bisphosphate D-glyceraldehyde-3-phosphate-lyase | Sedoheptulose 1,7-bisphosphate <-> D-Erythrose4-phosphate + Glycerone-phosphate | cytosol | 4.1.2.-, 4.1.2.13 | WP_100493246.1 | -
D-Fructose 6-phosphate:D-glyceraldehyde-3-phosphate glycolaldehyde transferase | D-fructose-6-phosphate + Glyceraldehyde3-phosphate <-> D-Xylulose5-phosphate + D-Erythrose4-phosphate | cytosol | 2.2.1.1 | WP_100493988.1 | -
D-fructose-6-phosphate D-erythrose-4-phosphate-lyase (adding phosphate; acetyl-phosphate-forming) | Phosphate + D-fructose-6-phosphate -> H2O + Acetylphosphate + D-Erythrose4-phosphate | cytosol | 4.1.2.22 | WP_100494207.1 | -